KBase model GCF_002214645.1: Exchange and demand reactions
Organism: Diaphorobacter nitroreducens
87 reactions.

Boundary reactions, extracellular space, leaves the system: Gly-Gln; BET; Gly-Cys; L-Aspartate; D-Mannitol; L-methionine R-oxide; Gly-Met; Taurine; gly-asp-L; Vitamin B12; N-Acetyl-D-glucosamine; Fumarate; Gly-Phe; Glycerol-3-phosphate; D-Methionine; Sorbitol; Hg2+; Sucrose; Maltose; Nitrite; Ala-His; Uracil; Ursin; Cys-Gly; H2S2O3; L-Malate; L-Glutamine; Ala-Gln; L-Valine; Cd2+; BIOT; Cbl; L-alanylglycine; Ala-Leu; L-Methionine S-oxide; L-Glutamate; GLUM; L-Arabinose; Pb; L-Methionine; CO2; Succinate; Vitamin B12r; Gly-Tyr; ala-L-asp-L; Gly-Leu; ala-L-glu-L; L-Lysine; Nitrate; gly-glu-L; met-L-ala-L; L-Leucine; 4-Hydroxy-benzylalcohol; gly-pro-L; PPi; TRHL; L-Proline; Salicin; L-Isoleucine; Dulcose; D-Mannose; L-Lactate; XAN; ala-L-Thr-L; Fe(III)dicitrate; gly-asn-L; Citrate; D-Fructose.

Boundary reactions, extracellular space, both ways: Fe2+; Ca2+; O2; H+; Sulfate; Cl-; Mn2+; fe3; K+; Co2+; Phosphate; Cu2+; Mg; Zn2+; D-Glucose; NH3; Na+; H2O.

Boundary reactions, cytosol, leaves the system: Biomass.